Cardiolipin Biosynthesis CL(14:0/a-15:0/i-20:0/23:0) (PW204381)

Organism: Homo sapiens
Category: Metabolic

Description
Cardiolipin (CL) is an important component of the inner mitochondrial membrane where it constitutes about 20% of the total lipid composition. It is essential for the optimal function of numerous enzymes that are involved in mitochondrial energy metabolism (Wikipedia). Cardiolipin biosynthesis occurs mainly in the mitochondria, but there also exists an alternative synthesis route for CDP-diacylglycerol that takes place in the endoplasmic reticulum. This second route may supplement this pathway. All membrane-localized enzymes are coloured dark green in the image. First, dihydroxyacetone phosphate (or glycerone phosphate) from glycolysis is used by the cytosolic enzyme glycerol-3-phosphate dehydrogenase [NAD(+)] to synthesize sn-glycerol 3-phosphate. Second, the mitochondrial outer membrane enzyme glycerol-3-phosphate acyltransferase esterifies an acyl-group to the sn-1 position of sn-glycerol 3-phosphate to form 1-acyl-sn-glycerol 3-phosphate (lysophosphatidic acid or LPA). Third, the enzyme 1-acyl-sn-glycerol-3-phosphate acyltransferase converts LPA into phosphatidic acid (PA or 1,2-diacyl-sn-glycerol 3-phosphate) by esterifying an acyl-group to the sn-2 position of the glycerol backbone. PA is then transferred to the inner mitochondrial membrane to continue cardiolipin synthesis. Fourth, magnesium-dependent phosphatidate cytidylyltransferase catalyzes the conversion of PA into CDP-diacylglycerol. Fifth, CDP-diacylglycerol--glycerol-3-phosphate 3-phosphatidyltransferase synthesizes phosphatidylglycerophosphate (PGP). Sixth, phosphatidylglycerophosphatase and protein-tyrosine phosphatase dephosphorylates PGP to form phosphatidylglycerol (PG). Last, cardiolipin synthase catalyzes the synthesis of cardiolipin by transferring a phosphatidyl group from a second CDP-diacylglycerol to PG. It requires a divalent metal cation cofactor.

References
PMID 16678169, PMID 21173190, PMID 22409430, PMID 18238778, PMID 16460752